Methane metabolism in an organism or community that the file does not name
Subsystem of model_bp1 (SystemsBioinformatics/pub-data), a genome-scale metabolic model of an organism or community that the file does not name. It holds 15 reactions and 15 genes.

1. R00762 (D-Fructose1,6-bisphosphate+H2O<=>D-Fructose6-phosphate+Orthophosphate) (010425)
   D-Fructose 1,6-bisphosphate + H2O ⇌ D-Fructose 6-phosphate + Orthophosphate  (C 00001)
   Genes: BP0868
   KEGG R00762

2. R00582 (O-Phospho-L-serine+H2O<=>L-Serine+Orthophosphate) (006335)
   O-Phospho-L-serine + H2O ⇌ Orthophosphate + L-Serine  (C 00001)
   Genes: BP2230 or BP0240 or BP0863
   KEGG R00582

3. R09099 (L-Serine+5,6,7,8-Tetrahydromethanopterin<=>5,10-Methylenetetrahydromethanopterin+Glycine+H2O) (005775)
   L-Serine + 5,6,7,8-Tetrahydromethanopterin ⇌ Glycine + H2O + 5,10-Methylenetetrahydromethanopterin  (C 00001)
   Genes: BP2952
   KEGG R09099

4. R00945 (5,10-Methylenetetrahydrofolate+Glycine+H2O<=>Tetrahydrofolate+L-Serine) (009563)
   Glycine + H2O + 5,10-Methylenetetrahydrofolate ⇌ Tetrahydrofolate + L-Serine  (C 00001)
   Genes: BP2952
   KEGG R00945

5. R00235 (ATP+Acetate+CoA<=>AMP+Diphosphate+Acetyl-CoA) (003070)
   CoA + ATP + Acetate ⇌ Acetyl-CoA + Diphosphate + AMP  (C 00001)
   Genes: BP2409
   KEGG R00235

6. R00230 (Acetyl-CoA+Orthophosphate<=>CoA+Acetylphosphate) (002934)
   Acetyl-CoA + Orthophosphate ⇌ CoA + Acetyl phosphate  (C 00001)
   Genes: BP1004
   KEGG R00230

7. R00315 (ATP+Acetate<=>ADP+Acetylphosphate) (007482)
   ATP + Acetate ⇌ ADP + Acetyl phosphate  (C 00001)
   Genes: BP1003
   KEGG R00315

8. R00527 (S-Formylglutathione+H2O<=>Formate+Glutathione) (006341)
   S-Formylglutathione + H2O ⇌ Formate + Glutathione  (C 00001)
   Genes: BP3750
   KEGG R00527

9. R00519 (Formate+NAD+<=>H++CO2+NADH) (006361)
   Formate + NAD+ ⇌ CO2 + H+ + NADH  (C 00001)
   Genes: BP1513
   KEGG R00519

10. R06982 (Glutathione+Formaldehyde<=>S-(Hydroxymethyl)glutathione) (010100)
   Formaldehyde + Glutathione ⇌ S-(Hydroxymethyl)glutathione  (C 00001)
   KEGG R06982

11. R04173 (O-Phospho-L-serine+2-Oxoglutarate<=>3-Phosphonooxypyruvate+L-Glutamate) (006196)
   O-Phospho-L-serine + 2-Oxoglutarate ⇌ 3-Phosphonooxypyruvate + L-Glutamate  (C 00001)
   Genes: BP0945
   KEGG R04173

12. R01513 (3-Phospho-D-glycerate+NAD+<=>3-Phosphonooxypyruvate+NADH+H+) (003000)
   NAD+ + 3-Phospho-D-glycerate ⇌ H+ + NADH + 3-Phosphonooxypyruvate  (C 00001)
   Genes: BP3271
   KEGG R01513

13. R00342 ((S)-Malate+NAD+<=>Oxaloacetate+NADH+H+) (007539)
   (S)-Malate + NAD+ ⇌ H+ + NADH + Oxaloacetate  (C 00001)
   Genes: BP2365
   KEGG R00342

14. R01068 (D-Fructose1,6-bisphosphate<=>Glyceronephosphate+D-Glyceraldehyde3-phosphate) (000366)
   D-Fructose 1,6-bisphosphate ⇌ D-Glyceraldehyde 3-phosphate + Glycerone phosphate  (C 00001)
   Genes: BP1519
   KEGG R01068

15. R01518 (2-Phospho-D-glycerate<=>3-Phospho-D-glycerate) (002992)
   2-Phospho-D-glycerate ⇌ 3-Phospho-D-glycerate  (C 00001)
   Genes: BP0607
   KEGG R01518

Genes: BP0868, BP3271, BP2230, BP0240, BP0863, BP2409, BP3750, BP1513, BP1003, BP0945, BP2952, BP2365, BP1519, BP1004, BP0607